Reactions with no subsystem in Limosilactobacillus fermentum (part 1 of 2)
Subsystem of Lactobacillus fermentum strain HFB3 (Tjmoutinho/Lactobacillus), a genome-scale metabolic model of Limosilactobacillus fermentum. It holds 283 reactions and 284 genes.

reaction | equation | compartment | EC | gene rule | PMID
rxn00390_c: N-Acyl-L-aspartate amidohydrolase | H2O + N-Acyl-L-aspartate ⇌ L-Aspartate + Carboxylic acid | cytosol | 3.5.1.15 | 1613__SBML_DOTSBML_DOT__peg.1993 | -
rxn12637_c: aminopeptidase | H2O + gly-asp-L ⇌ Glycine + L-Aspartate | cytosol | 3.4.13.18 | 1613__SBML_DOTSBML_DOT__peg.1949 or 1613__SBML_DOTSBML_DOT__peg.180 | -
rxn12846_c: Gly-Phe aminopeptidase | H2O + Gly-Phe ⇌ Glycine + L-Phenylalanine | cytosol | 3.4.11.2 | 1613__SBML_DOTSBML_DOT__peg.1949 or 1613__SBML_DOTSBML_DOT__peg.180 | -
rxn12641_c: aminopeptidase | H2O + L-alanylglycine ⇌ Glycine + L-Alanine | cytosol | 3.4.13.18 | 1613__SBML_DOTSBML_DOT__peg.1949 or 1613__SBML_DOTSBML_DOT__peg.180 | -
rxn12847_c: Gly-Try aminopeptidase | H2O + Gly-Tyr ⇌ Glycine + L-Tyrosine | cytosol | 3.4.11.2 | 1613__SBML_DOTSBML_DOT__peg.1949 or 1613__SBML_DOTSBML_DOT__peg.180 | -
rxn12646_c: aminopeptidase | H2O + Gly-Gln ⇌ Glycine + L-Glutamine | cytosol | 3.4.13.18 | 1613__SBML_DOTSBML_DOT__peg.1949 or 1613__SBML_DOTSBML_DOT__peg.180 | -
rxn12844_c: Gly-Cys aminopeptidase | H2O + Gly-Cys ⇌ Glycine + L-Cysteine | cytosol | 3.4.11.2 | 1613__SBML_DOTSBML_DOT__peg.1949 or 1613__SBML_DOTSBML_DOT__peg.180 | -
rxn12634_c: methionyl aminopeptidase | H2O + gly-glu-L ⇌ L-Glutamate + Glycine | cytosol | - | 1613__SBML_DOTSBML_DOT__peg.1949 or 1613__SBML_DOTSBML_DOT__peg.180 | -
rxn01210_c: 10-Formyltetrahydrofolate:L-glutamate ligase (ADP-forming) | ATP + L-Glutamate + 10-Formyltetrahydrofolate → ADP + Phosphate + H+ + 10-Formyl-THF-L-glutamate | cytosol | 6.3.2.12, 6.3.2.17 | (1613__SBML_DOTSBML_DOT__peg.2427 or 1613__SBML_DOTSBML_DOT__peg.2428 or 1613__SBML_DOTSBML_DOT__peg.89) and (1613__SBML_DOTSBML_DOT__peg.2427 or 1613__SBML_DOTSBML_DOT__peg.2428 or 1613__SBML_DOTSBML_DOT__peg.89) | -
rxn12640_c: methionyl aminopeptidase | H2O + ala-L-glu-L ⇌ L-Glutamate + L-Alanine | cytosol | - | 1613__SBML_DOTSBML_DOT__peg.1949 or 1613__SBML_DOTSBML_DOT__peg.180 | -
rxn02339_c: 4-Hydroxy-L-glutamate:2-oxoglutarate aminotransferase | 2-Oxoglutarate + 4-Hydroxy-L-glutamate ⇌ L-Glutamate + 4-Hydroxy-2-oxoglutarate | cytosol | 2.6.1.23 | 1613__SBML_DOTSBML_DOT__peg.2188 or 1613__SBML_DOTSBML_DOT__peg.398 or 1613__SBML_DOTSBML_DOT__peg.465 or 1613__SBML_DOTSBML_DOT__peg.655 or 1613__SBML_DOTSBML_DOT__peg.656 | -
rxn00181_c: ATP:L-glutamate 1-phosphotransferase | ATP + L-Glutamate + H+ ⇌ ADP + L-Glutamyl 1-phosphate | cytosol | 2.7.2.13 | 1613__SBML_DOTSBML_DOT__peg.2269 or 1613__SBML_DOTSBML_DOT__peg.2270 | -
bio1: GramPositiveBiomass auto biomass | 41.2914 ATP + 0.00793966 NAD + 0.00793966 NADP + 0.00793966 CoA + 0.00793966 FAD + 0.00793966 Pyridoxal phosphate + 0.00793966 S-Adenosyl-L-methionine + 0.261005 L-Glutamate + 0.00793966 Heme + 0.00793966 Mn2+ + 0.409331 Glycine + 0.00793966 Zn2+ + 0.267561 L-Alanine + 0.0424026 GTP + 0.323695 L-Lysine + 0.148326 L-Aspartate + 0.00793966 GSH + 0.00793966 Sulfate + 0.193398 L-Arginine + 0.0261242 CTP + 0.261005 L-Glutamine + 0.216753 L-Serine + 0.00793966 TPP + 0.00793966 Cu2+ + 0.113498 L-Methionine + 0.0282247 UTP + 0.00793966 Ca2+ + 0.0544956 L-Tryptophan + 0.176189 L-Phenylalanine + 41.257 H+ + 0.11104 L-Tyrosine + 0.056954 L-Cysteine + 0.00793966 Tetrahydrofolate + 0.00793966 Cl- + 0.34746 L-Leucine + 0.0129608 dATP + 0.00793966 Putrescine + 0.0819482 L-Histidine + 0.161028 L-Proline + 0.148326 L-Asparagine + 0.00793966 Co2+ + 0.307716 L-Valine + 0.186842 L-Threonine + 0.00793966 Calomide + 0.00793966 10-Formyltetrahydrofolate + 0.00793966 K+ + 0.00793966 Riboflavin + 0.0139121 dGTP + 0.00793966 Mg + 0.00793966 Spermidine + 0.270429 L-Isoleucine + 0.00793966 5-Methyltetrahydrofolate + 0.0139121 dCTP + 0.0129608 TTP + 0.00793966 Siroheme + 0.00180606 Bactoprenyl diphosphate + 0.00793966 Fe2+ + 0.00793966 fe3 + 0.00180606 tcam + 0.00793966 ACP + 0.00793966 2-Demethylmenaquinone 8 + 0.00793966 Menaquinone 8 + 0.00858713 phosphatidylethanolamine dioctadecanoyl + 0.00858713 Phosphatidylglycerol dioctadecanoyl + 0.00793966 Ubiquinone-8 + 0.00180606 Peptidoglycan polymer (n subunits) + 0.00180606 glycerol teichoic acid (n=45), linked, unsubstituted + 0.00180606 glycerol teichoic acid (n=45), linked, D-ala substituted + 0.00180606 glycerol teichoic acid (n=45), linked, glucose substituted + 0.00858713 Diisoheptadecanoylphosphatidylethanolamine + 0.00858713 Dianteisoheptadecanoylphosphatidylethanolamine + 0.00858713 Diisoheptadecanoylphosphatidylglycerol + 0.00858713 Dianteisoheptadecanoylphosphatidylglycerol + 0.00180606 Stearoyllipoteichoic acid (n=24), linked, unsubstituted + 0.00180606 Isoheptadecanoyllipoteichoic acid (n=24), linked, unsubstituted + 0.00180606 Anteisoheptadecanoyllipoteichoic acid (n=24), linked, unsubstituted + 0.00180606 Stearoyllipoteichoic acid (n=24), linked, glucose substituted + 0.00180606 Isoheptadecanoyllipoteichoic acid (n=24), linked, glucose substituted + 0.00180606 Anteisoheptadecanoyllipoteichoic acid (n=24), linked, glucose substituted + 0.00180606 Stearoyllipoteichoic acid (n=24), linked, N-acetyl-D-glucosamine + 0.00180606 Isoheptadecanoyllipoteichoic acid (n=24), linked, N-acetyl-D-glucosamine + 0.00180606 Anteisoheptadecanoyllipoteichoic acid (n=24), linked, N-acetyl-D-glucosamine + 0.00180606 Stearoyllipoteichoic acid (n=24), linked, D-alanine substituted + 0.00180606 Isoheptadecanoyllipoteichoic acid (n=24), linked, D-alanine substituted + 0.00180606 Anteisoheptadecanoyllipoteichoic acid (n=24), linked, D-alanine substituted + 0.00858713 Stearoylcardiolipin (B. subtilis) + 0.00858713 Isoheptadecanoylcardiolipin (B. subtilis) + 0.00858713 Anteisoheptadecanoylcardiolipin (B. subtilis) + Protein biosynthesis + DNA replication + RNA transcription → 45.354 H2O + 41.257 ADP + 41.2491 Phosphate + 0.184892 PPi + 0.00793966 Dimethylbenzimidazole + 0.00793966 Cobinamide + Biomass + 0.00793966 apo-ACP + 0.00722423 Peptidoglycan polymer (n-1 subunits) | cytosol | - | - | -
rxn10199_c: Peptidoglycan subunit synthesis | Undecaprenyl-diphospho-N-acetylmuramoyl--N-acetylglucosamine-L-ala-D-glu-meso-2-6-diaminopimeloyl-D-ala-D-ala + Peptidoglycan polymer (n-1 subunits) ⇌ Bactoprenyl diphosphate + Peptidoglycan polymer (n subunits) | cytosol | - | 1613__SBML_DOTSBML_DOT__peg.290 or 1613__SBML_DOTSBML_DOT__peg.95 | -
rxn10196_c: Teichoic acid (D-alanine substituted) export | Prenol-45n teichoic acid-alanine substituted + Peptidoglycan polymer (n-1 subunits) → H+ + Undecaprenylphosphate + glycerol teichoic acid (n=45), linked, D-ala substituted | cytosol | 3.6.3.40 | - | -
rxn10195_c: Teichoic acid (glucose substituted) export | Prenol-45n teichoic acid-glucose substituted + Peptidoglycan polymer (n-1 subunits) → H+ + Undecaprenylphosphate + glycerol teichoic acid (n=45), linked, glucose substituted | cytosol | 3.6.3.40 | - | -
rxn10194_c: Teichoic acid (unsubstituted) export | Prenol-45n teichoic acid + Peptidoglycan polymer (n-1 subunits) → H+ + Undecaprenylphosphate + glycerol teichoic acid (n=45), linked, unsubstituted | cytosol | 3.6.3.40 | - | -
rxn12644_c: methionyl aminopeptidase | H2O + ala-L-Thr-L ⇌ L-Alanine + L-Threonine | cytosol | - | 1613__SBML_DOTSBML_DOT__peg.1949 or 1613__SBML_DOTSBML_DOT__peg.180 | -
rxn12639_c: aminopeptidase | H2O + Ala-Gln ⇌ L-Alanine + L-Glutamine | cytosol | 3.4.13.18 | 1613__SBML_DOTSBML_DOT__peg.1949 or 1613__SBML_DOTSBML_DOT__peg.180 | -
rxn12633_c: aminopeptidase | H2O + ala-L-asp-L ⇌ L-Alanine + L-Aspartate | cytosol | 3.4.13.18 | 1613__SBML_DOTSBML_DOT__peg.1949 or 1613__SBML_DOTSBML_DOT__peg.180 | -
rxn12642_c: aminopeptidase | H2O + Ala-His ⇌ L-Alanine + L-Histidine | cytosol | 3.4.13.18 | 1613__SBML_DOTSBML_DOT__peg.1949 or 1613__SBML_DOTSBML_DOT__peg.180 | -
rxn12636_c: methionyl aminopeptidase | H2O + H+ + met-L-ala-L ⇌ L-Alanine + L-Methionine | cytosol | - | 1613__SBML_DOTSBML_DOT__peg.1949 or 1613__SBML_DOTSBML_DOT__peg.180 | -
rxn12635_c: aminopeptidase | H2O + Gly-Met ⇌ Glycine + L-Methionine | cytosol | 3.4.13.18 | 1613__SBML_DOTSBML_DOT__peg.1949 or 1613__SBML_DOTSBML_DOT__peg.180 | -
rxn12845_c: Gly-Leu aminopeptidase | H2O + Gly-Leu ⇌ Glycine + L-Leucine | cytosol | 3.4.11.2 | 1613__SBML_DOTSBML_DOT__peg.1949 or 1613__SBML_DOTSBML_DOT__peg.180 | -
rxn03094_c: Glycodeoxycholate amidohydrolase | H2O + Glycodeoxycholate ⇌ Glycine + Deoxycholate | cytosol | 3.5.1.24 | 1613__SBML_DOTSBML_DOT__peg.1859 or 1613__SBML_DOTSBML_DOT__peg.802 | -
rxn12645_c: methionyl aminopeptidase | H2O + gly-asn-L ⇌ Glycine + L-Asparagine | cytosol | - | 1613__SBML_DOTSBML_DOT__peg.1949 or 1613__SBML_DOTSBML_DOT__peg.180 | -
rxn03095_c: Taurodeoxycholate amidohydrolase | H2O + Taurodeoxycholate ⇌ Taurine + Deoxycholate | cytosol | 3.5.1.24 | 1613__SBML_DOTSBML_DOT__peg.1859 or 1613__SBML_DOTSBML_DOT__peg.802 | -
rxn00859_c: L-Histidinol:NAD+ oxidoreductase | H2O + 2 NAD + L-Histidinol ⇌ 2 NADH + 3 H+ + L-Histidine | cytosol | 1.1.1.23 | 1613__SBML_DOTSBML_DOT__peg.893 or 1613__SBML_DOTSBML_DOT__peg.894 | -
rxn09310_c: thiazole phosphate synthesis | ATP + L-Tyrosine + L-Cysteine + 1-deoxy-D-xylulose5-phosphate → H2O + CO2 + PPi + AMP + L-Alanine + 2 H+ + 4-Methyl-5--2-phosphoethyl-thiazole + 4-Hydroxy-benzylalcohol | cytosol | - | 1613__SBML_DOTSBML_DOT__peg.861 | -
rxn01816_c: O-Succinyl-L-homoserine succinate-lyase (adding cysteine) | Succinate + H+ + Cystathionine ⇌ L-Cysteine + O-Succinyl-L-homoserine | cytosol | 2.5.1.48 | 1613__SBML_DOTSBML_DOT__peg.825 | -
rxn06062_c: O-Acylcarnitine acylhydrolase | H2O + O-Acylcarnitine ⇌ Carboxylic acid + H+ + Carnitine | cytosol | 3.1.1.28 | 1613__SBML_DOTSBML_DOT__peg.1124 or 1613__SBML_DOTSBML_DOT__peg.1125 or 1613__SBML_DOTSBML_DOT__peg.1702 or 1613__SBML_DOTSBML_DOT__peg.1703 | -
rxn05824_c: Acyl-CoA hydrolase | H2O + Acyl-CoA ⇌ CoA + Carboxylic acid + 2 H+ | cytosol | 3.1.2.18, 3.1.2.19, 3.1.2.20 | 1613__SBML_DOTSBML_DOT__peg.45 or 1613__SBML_DOTSBML_DOT__peg.46 | -
rxn07056_c: rxn07056 | H2O + Amide ⇌ NH3 + Carboxylic acid | cytosol | 3.5.1.1, 3.5.1.12, 3.5.1.19 | 1613__SBML_DOTSBML_DOT__peg.637 or 1613__SBML_DOTSBML_DOT__peg.638 | -
rxn10298_c: palmitoyl-lipoteichoic acid synthesis (n=24), linked, glucose substituted | 24 UDP-glucose + Palmitoyllipoteichoic acid (n=24), linked, unsubstituted ⇌ 24 UDP + Palmitoyllipoteichoic acid (n=24), linked, glucose substituted | cytosol | 2.4.1.52 | 1613__SBML_DOTSBML_DOT__peg.1375 or 1613__SBML_DOTSBML_DOT__peg.1376 | -
rxn05457_c: [Acyl-carrier-protein] acetyltransferase | CoA + Myristoyl-ACP ⇌ Myristoyl-CoA + ACP | cytosol | - | 1613__SBML_DOTSBML_DOT__peg.2198 or 1613__SBML_DOTSBML_DOT__peg.2199 or 1613__SBML_DOTSBML_DOT__peg.2200 | -
rxn05459_c: stearyl-ACP:[acyl-carrier-protein] transferase | CoA + H+ + Octodecanoyl-ACP ⇌ strcoa + ACP | cytosol | 2.3.1.3 | 1613__SBML_DOTSBML_DOT__peg.2198 or 1613__SBML_DOTSBML_DOT__peg.2199 or 1613__SBML_DOTSBML_DOT__peg.2200 | -
rxn05453_c: 13-methyl-tetra-decanoyl-ACP:[acyl-carrier-protein] transferase | CoA + 2 H+ + 13-methyl-tetra-decanoyl-ACP ⇌ fa3coa + ACP | cytosol | 2.3.1.0 | 1613__SBML_DOTSBML_DOT__peg.2198 or 1613__SBML_DOTSBML_DOT__peg.2199 or 1613__SBML_DOTSBML_DOT__peg.2200 | -
rxn05358_c: 2-methylbutanoyl-CoA:[acyl-carrier-protein] transferase | 2-Methylbutyryl-CoA + ACP ⇌ CoA + H+ + 2-methylbutyryl-ACP | cytosol | 2.3.1.0 | 1613__SBML_DOTSBML_DOT__peg.2198 or 1613__SBML_DOTSBML_DOT__peg.2199 or 1613__SBML_DOTSBML_DOT__peg.2200 | -
rxn05359_c: 4-methyl-3-oxo-hexanoyl-ACP:malonyl-[acyl-carrier-protein] C-acyltransferase (decarboxylating) | Malonyl-acyl-carrierprotein- + 2-methylbutyryl-ACP → CO2 + ACP + 4-methyl-3-oxo-hexanoyl-ACP | cytosol | 2.3.1.0 | (1613__SBML_DOTSBML_DOT__peg.2202 or 1613__SBML_DOTSBML_DOT__peg.2203) and 1613__SBML_DOTSBML_DOT__peg.2196 | -
rxn05408_c: 2-methylpropionyl-CoA:[acyl-carrier-protein] transferase | Isobutyryl-CoA + ACP ⇌ CoA + H+ + isobutyryl-ACP | cytosol | 2.3.1.0 | 1613__SBML_DOTSBML_DOT__peg.2198 or 1613__SBML_DOTSBML_DOT__peg.2199 or 1613__SBML_DOTSBML_DOT__peg.2200 | -
rxn05409_c: 2-methylpropionyl-ACP:malonyl-[acyl-carrier-protein] C-acyltransferase (decarboxylating) | Malonyl-acyl-carrierprotein- + isobutyryl-ACP → CO2 + ACP + 4-methyl-3-oxo-pentanoyl-ACP | cytosol | 2.3.1.0 | (1613__SBML_DOTSBML_DOT__peg.2202 or 1613__SBML_DOTSBML_DOT__peg.2203) and 1613__SBML_DOTSBML_DOT__peg.2196 | -
rxn05452_c: 14-methyl-hexa-decanoyl-ACP:[acyl-carrier-protein] transferase | CoA + 2 H+ + 14-methyl-hexa-decanoyl-ACP ⇌ fa12coa + ACP | cytosol | 2.3.1.0 | 1613__SBML_DOTSBML_DOT__peg.2198 or 1613__SBML_DOTSBML_DOT__peg.2199 or 1613__SBML_DOTSBML_DOT__peg.2200 | -
rxn10215_c: anteisoheptadecanoyl-1-acylglycerol-3-phosphate O-acyltransferase | fa12coa + 1-anteisoheptadecanoyl-sn-glycerol 3-phosphate → CoA + H+ + 1,2-dianteisoheptadecanoyl-sn-glycerol 3-phosphate | cytosol | 2.3.1.51 | - | -
rxn10254_c: anteisoheptadecanoyl-Diacylglycerol kinase | ATP + 1,2-Dianteisoheptadecanoyl-sn-glycerol ⇌ ADP + 1,2-dianteisoheptadecanoyl-sn-glycerol 3-phosphate | cytosol | 2.7.1.107 | 1613__SBML_DOTSBML_DOT__peg.789 | -
rxn10221_c: anteisoheptadecanoyl-phosphatidate cytidylyltransferase | CTP + 1,2-dianteisoheptadecanoyl-sn-glycerol 3-phosphate ⇌ PPi + H+ + CDP-1,2-dianteisoheptadecanoylglycerol | cytosol | 2.7.7.41 | 1613__SBML_DOTSBML_DOT__peg.964 | -
rxn10260_c: anteisoheptadecanoyl-CDPdiacylglycerol:sn-glycerol-3-phosphate 3-phosphatidyltransferase | Glycerol-3-phosphate + CDP-1,2-dianteisoheptadecanoylglycerol ⇌ CMP + Dianteisoheptadecanoylphosphatidylglycerophosphate | cytosol | 2.7.8.5 | 1613__SBML_DOTSBML_DOT__peg.2445 or 1613__SBML_DOTSBML_DOT__peg.2446 or 1613__SBML_DOTSBML_DOT__peg.2447 | -
rxn10266_c: anteisoheptadecanoyl-Phosphatidylglycerophosphate phosphohydrolase | H2O + Dianteisoheptadecanoylphosphatidylglycerophosphate → Phosphate + H+ + Dianteisoheptadecanoylphosphatidylglycerol | cytosol | 3.1.3.27 | - | -
rxn10338_c: anteisoheptadecanoyl-cardiolipin synthase | 2 Dianteisoheptadecanoylphosphatidylglycerol → Glycerol + Anteisoheptadecanoylcardiolipin (B. subtilis) | cytosol | - | - | -
rxn08669_c: Glycerophosphodiester phosphodiesterase (Glycerophosphoglycerol) | H2O + Glycerophosphoglycerol ⇌ H+ + Glycerol-3-phosphate + Glycerol | cytosol | 3.1.4.46 | 1613__SBML_DOTSBML_DOT__peg.1356 or 1613__SBML_DOTSBML_DOT__peg.501 or 1613__SBML_DOTSBML_DOT__peg.504 | -
rxn10262_c: isopentadecanoyl-CDPdiacylglycerol:sn-glycerol-3-phosphate 3-phosphatidyltransferase | Glycerol-3-phosphate + CDP-1,2-diisopentadecanoylglycerol ⇌ CMP + Diisopentadecanoylphosphatidylglycerophosphate | cytosol | 2.7.8.5 | 1613__SBML_DOTSBML_DOT__peg.2445 or 1613__SBML_DOTSBML_DOT__peg.2446 or 1613__SBML_DOTSBML_DOT__peg.2447 | -
rxn10263_c: anteisopentadecanoyl-CDPdiacylglycerol:sn-glycerol-3-phosphate 3-phosphatidyltransferase | Glycerol-3-phosphate + CDP-1,2-dianteisopentadecanoylglycerol ⇌ CMP + Dianteisopentadecanoylphosphatidylglycerophosphate | cytosol | 2.7.8.5 | 1613__SBML_DOTSBML_DOT__peg.2445 or 1613__SBML_DOTSBML_DOT__peg.2446 or 1613__SBML_DOTSBML_DOT__peg.2447 | -
rxn09111_c: Phosphatidylglycerol synthase (n-C16:0) | Glycerol-3-phosphate + CDP-1,2-dihexadecanoylglycerol ⇌ CMP + Phosphatidylglycerophosphate dihexadecanoyl | cytosol | 2.7.8.5 | 1613__SBML_DOTSBML_DOT__peg.2445 or 1613__SBML_DOTSBML_DOT__peg.2446 or 1613__SBML_DOTSBML_DOT__peg.2447 | -
rxn09114_c: Phosphatidylglycerol synthase (n-C18:1) | Glycerol-3-phosphate + CDP-1,2-dioctadec-11-enoylglycerol ⇌ CMP + Phosphatidylglycerophosphate dioctadec-11-enoyl | cytosol | 2.7.8.5 | 1613__SBML_DOTSBML_DOT__peg.2445 or 1613__SBML_DOTSBML_DOT__peg.2446 or 1613__SBML_DOTSBML_DOT__peg.2447 | -
rxn10264_c: isohexadecanoyl-CDPdiacylglycerol:sn-glycerol-3-phosphate 3-phosphatidyltransferase | Glycerol-3-phosphate + CDP-1,2-diisohexadecanoylglycerol ⇌ CMP + Diisohexadecanoylphosphatidylglycerophosphate | cytosol | 2.7.8.5 | 1613__SBML_DOTSBML_DOT__peg.2445 or 1613__SBML_DOTSBML_DOT__peg.2446 or 1613__SBML_DOTSBML_DOT__peg.2447 | -
rxn09113_c: Phosphatidylglycerol synthase (n-C18:0) | Glycerol-3-phosphate + CDP-1,2-dioctadecanoylglycerol ⇌ CMP + Phosphatidylglycerophosphate dioctadecanoyl | cytosol | 2.7.8.5 | 1613__SBML_DOTSBML_DOT__peg.2445 or 1613__SBML_DOTSBML_DOT__peg.2446 or 1613__SBML_DOTSBML_DOT__peg.2447 | -
rxn09110_c: Phosphatidylglycerol synthase (n-C14:1) | Glycerol-3-phosphate + CDP-1,2-ditetradec-7-enoylglycerol ⇌ CMP + Phosphatidylglycerophosphate ditetradec-7-enoyl | cytosol | 2.7.8.5 | 1613__SBML_DOTSBML_DOT__peg.2445 or 1613__SBML_DOTSBML_DOT__peg.2446 or 1613__SBML_DOTSBML_DOT__peg.2447 | -
rxn09109_c: Phosphatidylglycerol synthase (n-C14:0) | Glycerol-3-phosphate + CDP-1,2-ditetradecanoylglycerol ⇌ CMP + Phosphatidylglycerophosphate ditetradecanoyl | cytosol | 2.7.8.5 | 1613__SBML_DOTSBML_DOT__peg.2445 or 1613__SBML_DOTSBML_DOT__peg.2446 or 1613__SBML_DOTSBML_DOT__peg.2447 | -
rxn10259_c: isoheptadecanoyl-CDPdiacylglycerol:sn-glycerol-3-phosphate 3-phosphatidyltransferase | Glycerol-3-phosphate + CDP-1,2-diisoheptadecanoylglycerol ⇌ CMP + Diisoheptadecanoylphosphatidylglycerophosphate | cytosol | 2.7.8.5 | 1613__SBML_DOTSBML_DOT__peg.2445 or 1613__SBML_DOTSBML_DOT__peg.2446 or 1613__SBML_DOTSBML_DOT__peg.2447 | -
rxn10265_c: isoheptadecanoyl-Phosphatidylglycerophosphate phosphohydrolase | H2O + Diisoheptadecanoylphosphatidylglycerophosphate → Phosphate + H+ + Diisoheptadecanoylphosphatidylglycerol | cytosol | 3.1.3.27 | - | -
rxn10337_c: isoheptadecanoyl-cardiolipin synthase | 2 Diisoheptadecanoylphosphatidylglycerol → Glycerol + Isoheptadecanoylcardiolipin (B. subtilis) | cytosol | - | - | -
rxn10261_c: isotetradecanoyl-CDPdiacylglycerol:sn-glycerol-3-phosphate 3-phosphatidyltransferase | Glycerol-3-phosphate + CDP-1,2-diisotetradecanoylglycerol ⇌ CMP + Diisotetradecanoylphosphatidylglycerophosphate | cytosol | 2.7.8.5 | 1613__SBML_DOTSBML_DOT__peg.2445 or 1613__SBML_DOTSBML_DOT__peg.2446 or 1613__SBML_DOTSBML_DOT__peg.2447 | -
rxn09108_c: Phosphatidylglycerol synthase (n-C12:0) | Glycerol-3-phosphate + CDP-1,2-didodecanoylglycerol ⇌ CMP + Phosphatidylglycerophosphate didodecanoyl | cytosol | 2.7.8.5 | 1613__SBML_DOTSBML_DOT__peg.2445 or 1613__SBML_DOTSBML_DOT__peg.2446 or 1613__SBML_DOTSBML_DOT__peg.2447 | -
rxn09112_c: Phosphatidylglycerol synthase (n-C16:1) | Glycerol-3-phosphate + CDP-1,2-dihexadec-9-enoylglycerol ⇌ CMP + Phosphatidylglycerophosphate dihexadec-9-enoyl | cytosol | 2.7.8.5 | 1613__SBML_DOTSBML_DOT__peg.2445 or 1613__SBML_DOTSBML_DOT__peg.2446 or 1613__SBML_DOTSBML_DOT__peg.2447 | -
rxn08822_c: Lysophospholipase L2 (2-acylglycerophosphotidate, n-C18:0) | 2 H+ + Glycerol-3-phosphate + ocdca → H2O + 2-octadecanoyl-sn-glycerol 3-phosphate | cytosol | 3.1.1.5 | - | -
rxn09128_c: Phospholipase A1 (phosphatidate, n-C18:0) (periplasm) | H+ + ocdca + 2-octadecanoyl-sn-glycerol 3-phosphate → H2O + 1,2-dioctadecanoyl-sn-glycerol 3-phosphate | cytosol | 3.1.1.32 | - | -
rxn08311_c: CDP-diacylglycerol synthetase (n-C18:0) | CTP + 1,2-dioctadecanoyl-sn-glycerol 3-phosphate ⇌ PPi + H+ + CDP-1,2-dioctadecanoylglycerol | cytosol | 2.7.7.41 | 1613__SBML_DOTSBML_DOT__peg.964 | -
rxn08299_c: diacylglycerol kinase (n-C18:0) | ATP + 1,2-Diacyl-sn-glycerol dioctadecanoyl ⇌ ADP + 1,2-dioctadecanoyl-sn-glycerol 3-phosphate | cytosol | 2.7.1.107 | 1613__SBML_DOTSBML_DOT__peg.789 | -
rxn10205_c: isoheptadecanoyl-glycerol-3-phosphate O-acyltransferase | Glycerol-3-phosphate + fa11coa → CoA + 1-isoheptadecanoyl-sn-glycerol 3-phosphate | cytosol | 2.3.1.15 | - | -
rxn10214_c: isoheptadecanoyl-1-acylglycerol-3-phosphate O-acyltransferase | fa11coa + 1-isoheptadecanoyl-sn-glycerol 3-phosphate → CoA + H+ + 1,2-diisoheptadecanoyl-sn-glycerol 3-phosphate | cytosol | 2.3.1.51 | - | -
rxn10253_c: isoheptadecanoyl-Diacylglycerol kinase | ATP + 1,2-Diisoheptadecanoyl-sn-glycerol ⇌ ADP + 1,2-diisoheptadecanoyl-sn-glycerol 3-phosphate | cytosol | 2.7.1.107 | 1613__SBML_DOTSBML_DOT__peg.789 | -
rxn10220_c: isoheptadecanoyl-phosphatidate cytidylyltransferase | CTP + 1,2-diisoheptadecanoyl-sn-glycerol 3-phosphate ⇌ PPi + H+ + CDP-1,2-diisoheptadecanoylglycerol | cytosol | 2.7.7.41 | 1613__SBML_DOTSBML_DOT__peg.964 | -
rxn10226_c: isoheptadecanoyl-CDPdiacylglycerol-serine O-phosphatidyltransferase | L-Serine + CDP-1,2-diisoheptadecanoylglycerol → CMP + 2 H+ + Diisoheptadecanoylphosphatidylserine | cytosol | 2.7.8.8 | - | -
rxn10232_c: isoheptadecanoyl-phosphatidylserine decarboxylase | 2 H+ + Diisoheptadecanoylphosphatidylserine → CO2 + Diisoheptadecanoylphosphatidylethanolamine | cytosol | 4.1.1.65 | - | -
rxn10206_c: anteisoheptadecanoyl-glycerol-3-phosphate O-acyltransferase | Glycerol-3-phosphate + fa12coa → CoA + 1-anteisoheptadecanoyl-sn-glycerol 3-phosphate | cytosol | 2.3.1.15 | - | -
rxn10227_c: anteisoheptadecanoyl-CDPdiacylglycerol-serine O-phosphatidyltransferase | L-Serine + CDP-1,2-dianteisoheptadecanoylglycerol → CMP + 2 H+ + Dianteisoheptadecanoylphosphatidylserine | cytosol | 2.7.8.8 | - | -
rxn10233_c: anteisoheptadecanoyl-phosphatidylserine decarboxylase | 2 H+ + Dianteisoheptadecanoylphosphatidylserine → CO2 + Dianteisoheptadecanoylphosphatidylethanolamine | cytosol | 4.1.1.65 | - | -
rxn05451_c: 12-methyl-tetra-decanoyl-ACP:[acyl-carrier-protein] transferase | CoA + 2 H+ + 12-methyl-tetra-decanoyl-ACP ⇌ fa4coa + ACP | cytosol | 2.3.1.0 | 1613__SBML_DOTSBML_DOT__peg.2198 or 1613__SBML_DOTSBML_DOT__peg.2199 or 1613__SBML_DOTSBML_DOT__peg.2200 | -
rxn05455_c: 12-methyl-tridecanoyl-ACP:[acyl-carrier-protein] transferase | CoA + 2 H+ + 12-methyl-tridecanoyl-ACP ⇌ fa1coa + ACP | cytosol | 2.3.1.0 | 1613__SBML_DOTSBML_DOT__peg.2198 or 1613__SBML_DOTSBML_DOT__peg.2199 or 1613__SBML_DOTSBML_DOT__peg.2200 | -
rxn05454_c: 15-methyl-hexa-decanoyl-ACP:[acyl-carrier-protein] transferase | CoA + 2 H+ + 15-methyl-hexa-decanoyl-ACP ⇌ fa11coa + ACP | cytosol | 2.3.1.0 | 1613__SBML_DOTSBML_DOT__peg.2198 or 1613__SBML_DOTSBML_DOT__peg.2199 or 1613__SBML_DOTSBML_DOT__peg.2200 | -
rxn05456_c: 14-methyl-pentadecanoyl-ACP:[acyl-carrier-protein] transferase | CoA + 2 H+ + 14-methyl-pentadecanoyl-ACP ⇌ fa6coa + ACP | cytosol | 2.3.1.0 | 1613__SBML_DOTSBML_DOT__peg.2198 or 1613__SBML_DOTSBML_DOT__peg.2199 or 1613__SBML_DOTSBML_DOT__peg.2200 | -
rxn05383_c: 3-methylbutanoyl-CoA:[acyl-carrier-protein] transferase | Isovaleryl-CoA + ACP ⇌ CoA + H+ + isovaleryl-ACP | cytosol | 2.3.1.0 | 1613__SBML_DOTSBML_DOT__peg.2198 or 1613__SBML_DOTSBML_DOT__peg.2199 or 1613__SBML_DOTSBML_DOT__peg.2200 | -
rxn05384_c: 3-methylbutanoyl-ACP:malonyl-[acyl-carrier-protein] C-acyltransferase (decarboxylating) | Malonyl-acyl-carrierprotein- + isovaleryl-ACP → CO2 + ACP + 5-methyl-3-oxo-hexanoyl-ACP | cytosol | 2.3.1.0 | (1613__SBML_DOTSBML_DOT__peg.2202 or 1613__SBML_DOTSBML_DOT__peg.2203) and 1613__SBML_DOTSBML_DOT__peg.2196 | -
rxn05385_c: 5-methyl-3-oxo-hexanoyl-ACP:NADP+ oxidoreductase | NADPH + H+ + 5-methyl-3-oxo-hexanoyl-ACP → NADP + 5-methyl-3-hydroxy-hexanoyl-ACP | cytosol | 1.1.1.0 | - | -
rxn05386_c: 5-methyl-3-hydroxy-hexanoyl-ACP hydro-lyase | 5-methyl-3-hydroxy-hexanoyl-ACP → H2O + 5-methyl-trans-hex-2-enoyl-ACP | cytosol | 4.2.1.0 | - | -
rxn05439_c: 5-methyl-trans-hex-2-enoyl-ACP:NAD+ oxidoreductase (A-specific) | NADH + H+ + 5-methyl-trans-hex-2-enoyl-ACP → NAD + 5-methyl-hexanoyl-ACP | cytosol | 1.3.1.0 | 1613__SBML_DOTSBML_DOT__peg.2211 | -
rxn05388_c: 5-methyl-hexanoyl-ACP:malonyl-[acyl-carrier-protein] C-acyltransferase (decarboxylating) | Malonyl-acyl-carrierprotein- + 5-methyl-hexanoyl-ACP → CO2 + ACP + 7-methyl-3-oxo-octanoyl-ACP | cytosol | 2.3.1.0 | (1613__SBML_DOTSBML_DOT__peg.2202 or 1613__SBML_DOTSBML_DOT__peg.2203) and 1613__SBML_DOTSBML_DOT__peg.2196 | -
rxn05389_c: 7-methyl-3-oxo-octanoyl-ACP:NADP+ oxidoreductase | NADPH + H+ + 7-methyl-3-oxo-octanoyl-ACP → NADP + 7-methyl-3-hydroxy-octanoyl-ACP | cytosol | 1.1.1.0 | - | -
rxn05390_c: 7-methyl-3-hydroxy-octanoyl-ACP hydro-lyase | 7-methyl-3-hydroxy-octanoyl-ACP → H2O + 7-methyl-trans-oct-2-enoyl-ACP | cytosol | 4.2.1.0 | - | -
rxn05440_c: 7-methyl-trans-oct-2-enoyl-ACP:NAD+ oxidoreductase (A-specific) | NADH + H+ + 7-methyl-trans-oct-2-enoyl-ACP → NAD + 7-methyl-octanoyl-ACP | cytosol | 1.3.1.0 | 1613__SBML_DOTSBML_DOT__peg.2211 | -
rxn05392_c: 7-methyl-octanoyl-ACP:malonyl-[acyl-carrier-protein] C-acyltransferase (decarboxylating) | Malonyl-acyl-carrierprotein- + 7-methyl-octanoyl-ACP → CO2 + ACP + 9-methyl-3-oxo-decanoyl-ACP | cytosol | 2.3.1.0 | (1613__SBML_DOTSBML_DOT__peg.2202 or 1613__SBML_DOTSBML_DOT__peg.2203) and 1613__SBML_DOTSBML_DOT__peg.2196 | -
rxn05393_c: 9-methyl-3-oxo-decanoyl-ACP:NADP+ oxidoreductase | NADPH + H+ + 9-methyl-3-oxo-decanoyl-ACP → NADP + 9-methyl-3-hydroxy-decanoyl-ACP | cytosol | 1.1.1.0 | - | -
rxn05394_c: 9-methyl-3-hydroxy-decanoyl-ACP hydro-lyase | 9-methyl-3-hydroxy-decanoyl-ACP → H2O + 9-methyl-trans-dec-2-enoyl-ACP | cytosol | 4.2.1.0 | - | -
rxn05441_c: 9-methyl-trans-dec-2-enoyl-ACP:NAD+ oxidoreductase (A-specific) | NADH + H+ + 9-methyl-trans-dec-2-enoyl-ACP → NAD + 9-methyl-decanoyl-ACP | cytosol | 1.3.1.0 | 1613__SBML_DOTSBML_DOT__peg.2211 | -
rxn05396_c: 9-methyl-decanoyl-ACP:malonyl-[acyl-carrier-protein] C-acyltransferase (decarboxylating) | Malonyl-acyl-carrierprotein- + 9-methyl-decanoyl-ACP → CO2 + ACP + 11-methyl-3-oxo-dodecanoyl-ACP | cytosol | 2.3.1.0 | (1613__SBML_DOTSBML_DOT__peg.2202 or 1613__SBML_DOTSBML_DOT__peg.2203) and 1613__SBML_DOTSBML_DOT__peg.2196 | -
rxn05397_c: 11-methyl-3-oxo-dodecanoyl-ACP:NADP+ oxidoreductase | NADPH + H+ + 11-methyl-3-oxo-dodecanoyl-ACP → NADP + 11-methyl-3-hydroxy-dodecanoyl-ACP | cytosol | 1.1.1.0 | - | -
rxn05398_c: 11-methyl-3-hydroxy-dodecanoyl-ACP hydro-lyase | 11-methyl-3-hydroxy-dodecanoyl-ACP → H2O + 11-methyl-trans-dodec-2-enoyl-ACP | cytosol | 4.2.1.0 | - | -
rxn05442_c: 11-methyl-trans-dodec-2-enoyl-ACP:NAD+ oxidoreductase (A-specific) | NADH + H+ + 11-methyl-trans-dodec-2-enoyl-ACP → NAD + 11-methyl-dodecanoyl-ACP | cytosol | 1.3.1.0 | 1613__SBML_DOTSBML_DOT__peg.2211 | -
rxn05400_c: 11-methyl-dodecanoyl-ACP:malonyl-[acyl-carrier-protein] C-acyltransferase (decarboxylating) | Malonyl-acyl-carrierprotein- + 11-methyl-dodecanoyl-ACP → CO2 + ACP + 13-methyl-3-oxo-tetra-decanoyl-ACP | cytosol | 2.3.1.0 | (1613__SBML_DOTSBML_DOT__peg.2202 or 1613__SBML_DOTSBML_DOT__peg.2203) and 1613__SBML_DOTSBML_DOT__peg.2196 | -
rxn05401_c: 13-methyl-3-oxo-tetra-decanoyl-ACP:NADP+ oxidoreductase | NADPH + H+ + 13-methyl-3-oxo-tetra-decanoyl-ACP → NADP + 13-methyl-3-hydroxy-tetra-decanoyl-ACP | cytosol | 1.1.1.0 | - | -
rxn05402_c: 13-methyl-3-hydroxy-tetra-decanoyl-ACP hydro-lyase | 13-methyl-3-hydroxy-tetra-decanoyl-ACP → H2O + 13-methyl-trans-tetra-dec-2-enoyl-ACP | cytosol | 4.2.1.0 | - | -
rxn05443_c: 13-methyl-trans-tetra-dec-2-enoyl-ACP:NAD+ oxidoreductase (A-specific) | NADH + H+ + 13-methyl-trans-tetra-dec-2-enoyl-ACP → NAD + 13-methyl-tetra-decanoyl-ACP | cytosol | 1.3.1.0 | 1613__SBML_DOTSBML_DOT__peg.2211 | -
rxn05404_c: 13-methyl-tetra-decanoyl-ACP:malonyl-[acyl-carrier-protein] C-acyltransferase (decarboxylating) | Malonyl-acyl-carrierprotein- + 13-methyl-tetra-decanoyl-ACP → CO2 + ACP + 15-methyl-3-oxo-hexa-decanoyl-ACP | cytosol | 2.3.1.0 | (1613__SBML_DOTSBML_DOT__peg.2202 or 1613__SBML_DOTSBML_DOT__peg.2203) and 1613__SBML_DOTSBML_DOT__peg.2196 | -
rxn05405_c: 15-methyl-3-oxo-hexa-decanoyl-ACP:NADP+ oxidoreductase | NADPH + H+ + 15-methyl-3-oxo-hexa-decanoyl-ACP → NADP + 15-methyl-3-hydroxy-hexa-decanoyl-ACP | cytosol | 1.1.1.0 | - | -
rxn05406_c: 15-methyl-3-hydroxy-hexa-decanoyl-ACP hydro-lyase | 15-methyl-3-hydroxy-hexa-decanoyl-ACP → H2O + 15-methyl-trans-hexa-dec-2-enoyl-ACP | cytosol | 4.2.1.0 | - | -
rxn05444_c: 15-methyl-trans-hexa-dec-2-enoyl-ACP:NAD+ oxidoreductase (A-specific) | NADH + H+ + 15-methyl-trans-hexa-dec-2-enoyl-ACP → NAD + 15-methyl-hexa-decanoyl-ACP | cytosol | 1.3.1.0 | 1613__SBML_DOTSBML_DOT__peg.2211 | -
rxn05360_c: 4-methyl-3-oxo-hexanoyl-ACP:NADP+ oxidoreductase | NADPH + H+ + 4-methyl-3-oxo-hexanoyl-ACP → NADP + 4-methyl-3-hydroxy-hexanoyl-ACP | cytosol | 1.1.1.0 | - | -
rxn05361_c: 4-methyl-3-hydroxy-hexanoyl-ACP hydro-lyase | 4-methyl-3-hydroxy-hexanoyl-ACP → H2O + 4-methyl-trans-hex-2-enoyl-ACP | cytosol | 4.2.1.0 | - | -
rxn05433_c: 4-methyl-trans-hex-2-enoyl-ACP:NAD+ oxidoreductase (A-specific) | NADH + H+ + 4-methyl-trans-hex-2-enoyl-ACP → NAD + 4-methyl-hexanoyl-ACP | cytosol | 1.3.1.0 | 1613__SBML_DOTSBML_DOT__peg.2211 | -
rxn05363_c: 4-methyl-hexanoyl-ACP:malonyl-[acyl-carrier-protein] C-acyltransferase (decarboxylating) | Malonyl-acyl-carrierprotein- + 4-methyl-hexanoyl-ACP → CO2 + ACP + 6-methyl-3-oxo-octanoyl-ACP | cytosol | 2.3.1.0 | (1613__SBML_DOTSBML_DOT__peg.2202 or 1613__SBML_DOTSBML_DOT__peg.2203) and 1613__SBML_DOTSBML_DOT__peg.2196 | -
rxn05364_c: 6-methyl-3-oxo-octanoyl-ACP:NADP+ oxidoreductase | NADPH + H+ + 6-methyl-3-oxo-octanoyl-ACP → NADP + 6-methyl-3-hydroxy-octanoyl-ACP | cytosol | 1.1.1.0 | - | -
rxn05365_c: 6-methyl-3-hydroxy-octanoyl-ACP hydro-lyase | 6-methyl-3-hydroxy-octanoyl-ACP → H2O + 6-methyl-trans-oct-2-enoyl-ACP | cytosol | 4.2.1.0 | - | -
rxn05434_c: 6-methyl-trans-oct-2-enoyl-ACP:NAD+ oxidoreductase (A-specific) | NADH + H+ + 6-methyl-trans-oct-2-enoyl-ACP → NAD + 6-methyl-octanoyl-ACP | cytosol | 1.3.1.0 | 1613__SBML_DOTSBML_DOT__peg.2211 | -
rxn05367_c: 6-methyl-octanoyl-ACP:malonyl-[acyl-carrier-protein] C-acyltransferase (decarboxylating) | Malonyl-acyl-carrierprotein- + 6-methyl-octanoyl-ACP → CO2 + ACP + 8-methyl-3-oxo-decanoyl-ACP | cytosol | 2.3.1.0 | (1613__SBML_DOTSBML_DOT__peg.2202 or 1613__SBML_DOTSBML_DOT__peg.2203) and 1613__SBML_DOTSBML_DOT__peg.2196 | -
rxn05368_c: 8-methyl-3-oxo-decanoyl-ACP:NADP+ oxidoreductase | NADPH + H+ + 8-methyl-3-oxo-decanoyl-ACP → NADP + 8-methyl-3-hydroxy-decanoyl-ACP | cytosol | 1.1.1.0 | - | -
rxn05369_c: 8-methyl-3-hydroxy-decanoyl-ACP hydro-lyase | 8-methyl-3-hydroxy-decanoyl-ACP → H2O + 8-methyl-trans-dec-2-enoyl-ACP | cytosol | 4.2.1.0 | - | -
rxn05435_c: 8-methyl-trans-dec-2-enoyl-ACP:NAD+ oxidoreductase (A-specific) | NADH + H+ + 8-methyl-trans-dec-2-enoyl-ACP → NAD + 8-methyl-decanoyl-ACP | cytosol | 1.3.1.0 | 1613__SBML_DOTSBML_DOT__peg.2211 | -
rxn05371_c: 8-methyl-decanoyl-ACP:malonyl-[acyl-carrier-protein] C-acyltransferase (decarboxylating) | Malonyl-acyl-carrierprotein- + 8-methyl-decanoyl-ACP → CO2 + ACP + 10-methyl-3-oxo-dodecanoyl-ACP | cytosol | 2.3.1.0 | (1613__SBML_DOTSBML_DOT__peg.2202 or 1613__SBML_DOTSBML_DOT__peg.2203) and 1613__SBML_DOTSBML_DOT__peg.2196 | -
rxn05372_c: 10-methyl-3-oxo-dodecanoyl-ACP:NADP+ oxidoreductase | NADPH + H+ + 10-methyl-3-oxo-dodecanoyl-ACP → NADP + 10-methyl-3-hydroxy-dodecanoyl-ACP | cytosol | 1.1.1.0 | - | -
rxn05373_c: 10-methyl-3-hydroxy-dodecanoyl-ACP hydro-lyase | 10-methyl-3-hydroxy-dodecanoyl-ACP → H2O + 10-methyl-trans-dodec-2-enoyl-ACP | cytosol | 4.2.1.0 | - | -
rxn05436_c: 10-methyl-trans-dodec-2-enoyl-ACP:NAD+ oxidoreductase (A-specific) | NADH + H+ + 10-methyl-trans-dodec-2-enoyl-ACP → NAD + 10-methyl-dodecanoyl-ACP | cytosol | 1.3.1.0 | 1613__SBML_DOTSBML_DOT__peg.2211 | -
rxn05375_c: 10-methyl-dodecanoyl-ACP:malonyl-[acyl-carrier-protein] C-acyltransferase (decarboxylating) | Malonyl-acyl-carrierprotein- + 10-methyl-dodecanoyl-ACP → CO2 + ACP + 12-methyl-3-oxo-tetra-decanoyl-ACP | cytosol | 2.3.1.0 | (1613__SBML_DOTSBML_DOT__peg.2202 or 1613__SBML_DOTSBML_DOT__peg.2203) and 1613__SBML_DOTSBML_DOT__peg.2196 | -
rxn05376_c: 12-methyl-3-oxo-tetra-decanoyl-ACP:NADP+ oxidoreductase | NADPH + H+ + 12-methyl-3-oxo-tetra-decanoyl-ACP → NADP + 12-methyl-3-hydroxy-tetra-decanoyl-ACP | cytosol | 1.1.1.0 | - | -
rxn05377_c: 12-methyl-3-hydroxy-tetra-decanoyl-ACP hydro-lyase | 12-methyl-3-hydroxy-tetra-decanoyl-ACP → H2O + 12-methyl-trans-tetra-dec-2-enoyl-ACP | cytosol | 4.2.1.0 | - | -
rxn05437_c: 12-methyl-trans-tetra-dec-2-enoyl-ACP:NAD+ oxidoreductase (A-specific) | NADH + H+ + 12-methyl-trans-tetra-dec-2-enoyl-ACP → NAD + 12-methyl-tetra-decanoyl-ACP | cytosol | 1.3.1.0 | 1613__SBML_DOTSBML_DOT__peg.2211 | -
rxn05379_c: 12-methyl-tetra-decanoyl-ACP:malonyl-[acyl-carrier-protein] C-acyltransferase (decarboxylating) | Malonyl-acyl-carrierprotein- + 12-methyl-tetra-decanoyl-ACP → CO2 + ACP + 14-methyl-3-oxo-hexa-decanoyl-ACP | cytosol | 2.3.1.0 | (1613__SBML_DOTSBML_DOT__peg.2202 or 1613__SBML_DOTSBML_DOT__peg.2203) and 1613__SBML_DOTSBML_DOT__peg.2196 | -
rxn05380_c: 14-methyl-3-oxo-hexa-decanoyl-ACP:NADP+ oxidoreductase | NADPH + H+ + 14-methyl-3-oxo-hexa-decanoyl-ACP → NADP + 14-methyl-3-hydroxy-hexa-decanoyl-ACP | cytosol | 1.1.1.0 | - | -
rxn05381_c: 14-methyl-3-hydroxy-hexa-decanoyl-ACP hydro-lyase | 14-methyl-3-hydroxy-hexa-decanoyl-ACP → H2O + 14-methyl-trans-hexa-dec-2-enoyl-ACP | cytosol | 4.2.1.0 | - | -
rxn05438_c: 14-methyl-trans-hexa-dec-2-enoyl-ACP:NAD+ oxidoreductase (A-specific) | NADH + H+ + 14-methyl-trans-hexa-dec-2-enoyl-ACP → NAD + 14-methyl-hexa-decanoyl-ACP | cytosol | 1.3.1.0 | 1613__SBML_DOTSBML_DOT__peg.2211 | -
rxn13783_c: DNA replication | → DNA replication | cytosol | - | (1613__SBML_DOTSBML_DOT__peg.1297 or 1613__SBML_DOTSBML_DOT__peg.1298) and (1613__SBML_DOTSBML_DOT__peg.1864 or 1613__SBML_DOTSBML_DOT__peg.1865) and (1613__SBML_DOTSBML_DOT__peg.199 or 1613__SBML_DOTSBML_DOT__peg.200 or 1613__SBML_DOTSBML_DOT__peg.201) and (1613__SBML_DOTSBML_DOT__peg.2157 or 1613__SBML_DOTSBML_DOT__peg.2158 or 1613__SBML_DOTSBML_DOT__peg.2159) and (1613__SBML_DOTSBML_DOT__peg.221 or 1613__SBML_DOTSBML_DOT__peg.222 or 1613__SBML_DOTSBML_DOT__peg.223 or 1613__SBML_DOTSBML_DOT__peg.224) and (1613__SBML_DOTSBML_DOT__peg.695 or 1613__SBML_DOTSBML_DOT__peg.696) and (1613__SBML_DOTSBML_DOT__peg.741 or 1613__SBML_DOTSBML_DOT__peg.742) and 1613__SBML_DOTSBML_DOT__peg.1058 and 1613__SBML_DOTSBML_DOT__peg.119 and 1613__SBML_DOTSBML_DOT__peg.1299 and 1613__SBML_DOTSBML_DOT__peg.1302 and 1613__SBML_DOTSBML_DOT__peg.1303 and 1613__SBML_DOTSBML_DOT__peg.1307 and 1613__SBML_DOTSBML_DOT__peg.2165 and 1613__SBML_DOTSBML_DOT__peg.697 and 1613__SBML_DOTSBML_DOT__peg.701 and 1613__SBML_DOTSBML_DOT__peg.720 and 1613__SBML_DOTSBML_DOT__peg.733 and 1613__SBML_DOTSBML_DOT__peg.734 | -
rxn03046_c: ATP:guanidinoethyyl-methyl-phosphate phosphotransferase | ATP + Guanidinoethyl methyl phosphate ⇌ ADP + H+ + N'-Phosphoguanidinoethyl methyl phosphate | cytosol | 2.7.3.7 | 1613__SBML_DOTSBML_DOT__peg.2172 or 1613__SBML_DOTSBML_DOT__peg.2173 | -
rxn02898_c: O-Succinylbenzoyl-CoA 1,4-dihydroxy-2-naphthoate-lyase | Succinylbenzoyl-CoA → CoA + 1-4-Dihydroxy-2-naphthoate | cytosol | 4.1.3.36 | 1613__SBML_DOTSBML_DOT__peg.607 or 1613__SBML_DOTSBML_DOT__peg.608 | -
rxn00771_c: ATP:D-ribose-5-phosphate 1-phosphotransferase | ATP + H+ + ribose-5-phosphate ⇌ ADP + Ribose 1,5-bisphosphate | cytosol | 2.7.1.18 | 1613__SBML_DOTSBML_DOT__peg.2360 | -
rxn10304_c: isopentadecanoyl-lipoteichoic acid synthesis (n=24), linked, glucose substituted | 24 UDP-glucose + Isopentadecanoyllipoteichoic acid (n=24), linked, unsubstituted ⇌ 24 UDP + Isopentadecanoyllipoteichoic acid (n=24), linked, glucose substituted | cytosol | 2.4.1.52 | 1613__SBML_DOTSBML_DOT__peg.1375 or 1613__SBML_DOTSBML_DOT__peg.1376 | -
rxn03463_c: rxn03463 | CMP-N-acetylneuraminate + GT1a ⇌ CMP + H+ + GQ1 | cytosol | 2.4.99.8 | 1613__SBML_DOTSBML_DOT__peg.187 | -
rxn00816_c: Lactose galactohydrolase | H2O + LACT ⇌ D-Glucose + Galactose | cytosol | 3.2.1.108, 3.2.1.23 | (1613__SBML_DOTSBML_DOT__peg.2105 or 1613__SBML_DOTSBML_DOT__peg.2106) or (1613__SBML_DOTSBML_DOT__peg.2107 or 1613__SBML_DOTSBML_DOT__peg.2108 or 1613__SBML_DOTSBML_DOT__peg.2109) | -
rxn08934_c: Maltodextrin glucosidase (maltopentaose) | H2O + Maltopentaose ⇌ D-Glucose + Maltotetraose | cytosol | - | 1613__SBML_DOTSBML_DOT__peg.929 | -
rxn08935_c: Maltodextrin glucosidase (maltohexaose) | H2O + Maltohexaose ⇌ D-Glucose + Maltopentaose | cytosol | - | 1613__SBML_DOTSBML_DOT__peg.929 | -
rxn08933_c: Maltodextrin glucosidase (maltotetraose) | H2O + Maltotetraose ⇌ D-Glucose + Amylotriose | cytosol | - | 1613__SBML_DOTSBML_DOT__peg.929 | -
rxn00223_c: D-glucose aldose-ketose-isomerase | D-Glucose ⇌ D-Fructose | cytosol | 5.3.1.5 | 1613__SBML_DOTSBML_DOT__peg.2325 or (1613__SBML_DOTSBML_DOT__peg.1547 or 1613__SBML_DOTSBML_DOT__peg.1548 or 1613__SBML_DOTSBML_DOT__peg.2335) | -
rxn00547_c: ATP:D-fructose 6-phosphotransferase | ATP + D-Fructose ⇌ ADP + H+ + D-fructose-6-phosphate | cytosol | 2.7.1.1, 2.7.1.4 | 1613__SBML_DOTSBML_DOT__peg.1549 | -
rxn00557_c: ITP:D-fructose-6-phosphate 1-phosphotransferase | ITP + D-fructose-6-phosphate ⇌ H+ + IDP + D-fructose-1,6-bisphosphate | cytosol | 2.7.1.11 | 1613__SBML_DOTSBML_DOT__peg.1784 or 1613__SBML_DOTSBML_DOT__peg.80 | -
rxn00556_c: UTP:D-fructose-6-phosphate 1-phosphotransferase | UTP + D-fructose-6-phosphate ⇌ UDP + H+ + D-fructose-1,6-bisphosphate | cytosol | 2.7.1.11 | 1613__SBML_DOTSBML_DOT__peg.1784 or 1613__SBML_DOTSBML_DOT__peg.80 | -